Tryptophan metabolism in an organism or community that the file does not name
Subsystem of Pseudomonas_E_yamanorum_MAG_02__testmultiplegenomes_RAST_fbamodel_SEED_model (TheMEMOLab/SalmonMicrobialGenomeAtlas_SMGA), a genome-scale metabolic model of an organism or community that the file does not name. It holds 6 reactions and 7 genes.
The model file names no subsystems; reactions are grouped by the subsystem or pathway that their identifiers have in BiGG, VMH, KEGG or MetaCyc, so a group may be only a fragment of its pathway.

- NADPH + O2 + H+ + L-Kynurenine → H2O + NADP + 3-Hydroxy-L-kynurenine in the cytosol_0. L-Kynurenine,NADPH:oxygen oxidoreductase (3-hydroxylating) (EC 1.14.13.9), encoded by Pseudomonas_E_yamanorum_MAG_02__testmultiplegenomes.RAST.CDS.2874.
- H2O + 3-Hydroxy-L-kynurenine → L-Alanine + H+ + 3-Hydroxyanthranilate in the cytosol_0. 3-Hydroxy-L-kynurenine hydrolase (EC 3.7.1.3), encoded by Pseudomonas_E_yamanorum_MAG_02__testmultiplegenomes.RAST.CDS.3624 or Pseudomonas_E_yamanorum_MAG_02__testmultiplegenomes.RAST.CDS.1722.
- H2O + L-Kynurenine ⇌ L-Alanine + H+ + Anthranilate in the cytosol_0. L-Kynurenine hydrolase (EC 3.7.1.3), encoded by Pseudomonas_E_yamanorum_MAG_02__testmultiplegenomes.RAST.CDS.3624 or Pseudomonas_E_yamanorum_MAG_02__testmultiplegenomes.RAST.CDS.1722.
- 2-Amino-3-carboxymuconate semialdehyde → H2O + Quinolinate in the cytosol_0. rxn02989, encoded by unknown gene.
- H2O + Indole-3-acetamide → NH3 + Indoleacetate in the cytosol_0. Indole-3-acetamide amidohydrolase (EC 3.5.1.4), encoded by Pseudomonas_E_yamanorum_MAG_02__testmultiplegenomes.RAST.CDS.1789 or Pseudomonas_E_yamanorum_MAG_02__testmultiplegenomes.RAST.CDS.5326 or Pseudomonas_E_yamanorum_MAG_02__testmultiplegenomes.RAST.CDS.1880.
- O2 + L-Tryptophan → N-Formylkynurenine in the cytosol_0. L-tryptophan:oxygen 2,3-oxidoreductase (decyclizing) (EC 1.13.11.11, 1.13.11.52), encoded by Pseudomonas_E_yamanorum_MAG_02__testmultiplegenomes.RAST.CDS.354.